1261068.4 (emmamglass/Gardnerella_Pangenome): Peptidoglycan biosynthesis
Organism: Gardnerella vaginalis JCP8151B
8 reactions and 12 genes.
The model file names no subsystems; reactions are grouped by the subsystem or pathway that their identifiers have in BiGG, VMH, KEGG or MetaCyc, so a group may be only a fragment of its pathway.
Identifiers like gvh:HMPREF9231_1087 are KEGG genes, often of other species, which seem to stand in for this genome's matching genes.

1. Udp-N-Acetylmuramoyl-L-Alanyl-D-Glutamyl-L-Lysine:Alanyl-D-Alanine Ligase (Adp-Forming), EC 6.3.2.10
   UDP-N-acetylmuramoyl-L-alanyl-D-glutamyl-L-lysine + ATP + Ala-Ala ⇌ UDP-N-acetylmuramoyl-L-alanyl-D-glutamyl-L-lysyl-D-alanyl-D-alanine + ADP + Phosphate + H+  (cytosol)
   Genes: gvh:HMPREF9231_1087 or slac:SKTS_14590

2. [Poly-N-Acetyl-D-Glucosaminyl-(1->4)-(N-Acetyl-D-Muramoylpentapeptide)]-Diphosphoundecaprenol:[N-Acetyl-D-Glucosaminyl-(1->4)-N-Acetyl-D-Muramoylpentapeptide]-Diphosphoundecaprenol Polysaccharidetransferase, EC 2.4.1.129
   Bactoprenyl diphosphate → Undecaprenyl-diphospho-N-acetylmuramoyl--N-acetylglucosamine-L-ala-D-glu-meso-2-6-diaminopimeloyl-D-ala-D-ala  (cytosol)
   Genes: asol:BEN76_03690 or gvh:HMPREF9231_0015 or cpy:Cphy_1337 or crs:FQB35_11095

3. Udp-N-Acetyl-D-Glucosamine:Undecaprenyl-Diphospho-N-Acetylmuramoyl-L-Alanyl-Gamma-D-Glutamyl-Meso-2,6-Diaminopimeloyl-D-Alanyl-D-Alanine 4-Beta-N-Acetylglucosaminlytransferase, EC 2.4.1.227
   Undecaprenyl-diphospho-N-acetylmuramoyl-L-alanyl-D-glutamyl-meso-2-6-diaminopimeloyl-D-alanyl-D-alanine + UDP-N-acetylglucosamine ⇌ Undecaprenyl-diphospho-N-acetylmuramoyl--N-acetylglucosamine-L-ala-D-glu-meso-2-6-diaminopimeloyl-D-ala-D-ala + UDP  (cytosol)
   Genes: gvh:HMPREF9231_1083 or lxy:O159_16300

4. Undecaprenyl-diphosphate phosphohydrolase, EC 3.6.1.27
   Bactoprenyl diphosphate + H2O → Phosphate + 2 H+ + Undecaprenylphosphate  (cytosol)
   Genes: sgg:SGGBAA2069_c17470 or avc:NCTC10951_01946

5. Udpmurac(Oyl-L-Ala-D-Gamma-Glu-L-Lys-D-Ala-D-Ala):Undecaprenyl-Phosphate Phospho-N-Acetylmuramoyl-Pentapeptide-Transferase, EC 2.7.8.13
   Undecaprenylphosphate + UDPMurAc(oyl-L-Ala-D-gamma-Glu-L-Lys-D-Ala-D-Ala) ⇌ MurAc(oyl-L-Ala-D-gamma-Glu-L-Lys-D-Ala-D-Ala)-diphospho- undecaprenol + UMP  (cytosol)
   Genes: gvh:HMPREF9231_1086

6. Udp-N-Acetylmuramoyl-L-Alanyl-Gamma-D-Glutamyl-Meso-2,6-Diaminopimeloyl-D-Alanyl-D-Alanine:Undecaprenyl-Phosphate Phospho-N-Acetylmuramoyl-Pentapeptide-Transferase, EC 2.7.8.13
   Undecaprenylphosphate + UDP-N-acetylmuramoyl-L-alanyl-D-glutamyl-6-carboxy-L-lysyl-D-alanyl- D-alanine ⇌ Undecaprenyl-diphospho-N-acetylmuramoyl-L-alanyl-D-glutamyl-meso-2-6-diaminopimeloyl-D-alanyl-D-alanine + UMP  (cytosol)
   Genes: gvh:HMPREF9231_1086

7. Udp-N-Acetyl-D-Glucosamine:N-Acetyl-Alpha-D-Muramyl(Oyl-L-Ala-Gamma-D-Glu-L-Lys-D-Ala-D-Ala)-Diphosphoundecaprenol 4-Beta-N-Acetylglucosaminlytransferase, EC 2.4.1.227
   UDP-N-acetylglucosamine + MurAc(oyl-L-Ala-D-gamma-Glu-L-Lys-D-Ala-D-Ala)-diphospho- undecaprenol ⇌ Undecaprenyl-diphospho-N-acetylmuramoyl-(N-acetylglucosamine)-L-alanyl-gamma-D-glutamyl-L-lysyl-D-alanyl-D-alanine + UDP  (cytosol)
   Genes: gvh:HMPREF9231_1083 or lxy:O159_16300

8. L-alanyl-tRNA:undecaprenyl-diphospho-N-acetylmuramoyl-(N-acetylglucosamine)-L-alanyl-gamma-D-glutamyl-L-lysyl-D-alanyl-D-alanine N6-alanyltransferase, EC 2.3.2.10
   Undecaprenyl-diphospho-N-acetylmuramoyl-(N-acetylglucosamine)-L-alanyl-gamma-D-glutamyl-L-lysyl-D-alanyl-D-alanine + L-Alanyl-tRNA ⇌ Undecaprenyl-diphospho-N-acetylmuramoyl-(N-acetylglucosamine)-L-alanyl-gamma-D-glutamyl-L-lysyl-(L-alanyl)-D-alanyl-D-alanine + H+ + tRNA(Ala)  (cytosol)
   Genes: gvh:HMPREF9231_1109